2,3-dihydroxybenzoate biosynthesis in Klebsiella oxytoca
Subsystem of Klebsiella_oxytoca_Metacyc (JunGeng/Microbiota-D3), a genome-scale metabolic model of Klebsiella oxytoca. It holds 3 reactions and 5 genes.

- chorismate ⇌ isochorismate in the system. isochorismate synthase;vibriobactin-specific isochorismate synthase (EC 5.4.4.2), encoded by WP_032748646.1 or WP_047723166.1.
- isochorismate + H2O → (2S,3S)-2,3-dihydroxy-2,3-dihydrobenzoate + pyruvate in the system. isochorismatase;vibriobactin-specific isochorismatase (EC 3.3.2.1), encoded by WP_004120000.1.
- (2S,3S)-2,3-dihydroxy-2,3-dihydrobenzoate + NAD+ → 2,3-dihydroxybenzoate + NADH + H+ in the system. 2,3-dihydro-2,3-dihydroxybenzoate dehydrogenase (EC 1.3.1.28), encoded by WP_032748650.1 or WP_047723764.1.